Genome-scale model of Yarrowia lipolytica W29 (yhong075-sketch/iyali26_gem): Exchange
Organism: Yarrowia lipolytica
180 reactions and 1 gene.

1. raffinose invertase (R1711), EC 5.3.1.16
   raffinose + H2O => D-fructose + melibiose  (extracellular)
   Genes: COBRAProtein7 [YALI1F07827g]
   Rhea 15469, 15470; KEGG R04640; MetaNetX MNXR103169

Boundary reactions, extracellular, leaves the system: (1-3)-beta-D-glucan; (R)-carnitine; (R)-lactate; (R)-mevalonate; (R)-pantothenate; (R,R)-2,3-butanediol; (S)-lactate; (S)-malate; 1-(sn-glycero-3-phospho)-1D-myo-inositol; 1-acylglycerophosphocholine; 2'-deoxyadenosine; 2'-deoxyguanosine; 2'-deoxyinosine; 2'-deoxyuridine; 2-isopropylmalate; 2-oxoglutarate; 4-aminobenzoate; 5-aminolevulinate; 5-formyltetrahydrofolic acid; 7,8-diaminononanoate; 8-amino-7-oxononanoate; 9H-xanthine; acetaldehyde; acetate; adenine; adenosine 3',5'-bismonophosphate; adenosine; allantoate; allantoin; trehalose; alpha-D-glucosamine 6-phosphate; bicarbonate; choline; citrate; cytidine; cytosine; D-arabinose; D-fructose; D-galactose; D-galacturonate; D-glucitol; D-mannose; D-ribose; D-xylose; decanoate; deoxycytidine; dTTP; episterol; ergosterol; ethanol; ethanolamine; fecosterol; FMN; folate; formate; fumarate; gamma-aminobutyrate; glutathione disulfide; glutathione; glycerol; L-glycine; glycolaldehyde; glyoxylate; guanine; guanosine; hexadecanal; hypoxanthine; inosine; iron_Fe; isoamyl acetate; isoamylol; L-alanine; L-arabinitol; L-arabinose; L-arginine; L-asparagine; L-aspartate; L-cysteine; L-glucitol; L-glutamate; L-glutamine; L-histidine; L-homoserine; L-isoleucine; L-leucine; L-lysine; L-methionine; L-phenylalanine; L-proline; L-serine; L-sorbose; L-threonine; L-tryptophan; L-tyrosine; L-valine; lanosterol; laurate; maltose; myo-inositol; nicotinate; NMN; octanoate; ornithine; oxaloacetate; palmitate; palmitoleate; pectin; putrescine; pyruvate; riboflavin; S-adenosyl-L-methionine; S-methyl-L-methionine; sn-glycero-3-phosphocholine; spermidine; spermine; stearate; succinate; sucrose; sulphite; taurine; TDP; TMP; thymidine; uracil; urea; uridine; xanthosine; xylitol; zymosterol; 14-demethyllanosterol; ergosta-5,7,22,24(28)-tetraen-3beta-ol; butyrate; hexanoate; oleate; myristate; raffinose; melibiose; D-arabinitol; 2-Deoxy-D-Ribose; Palatinose; Salicin; 5-aminopentanoate; D-Glucosamine; (R)-3-Hydroxybutanoate; 5-Keto-D-Gluconic Acid; malonate; 3-oxalomalate; Dihydroxy-Acetone; N-Acetyl-D-Glucosamine; D-gluconate.

Boundary reactions, extracellular, leaves the system: 2-oxobutanoate; Gly-Asp; Propanoate; Gly_Glu; Ala-Gly; Gly-Pro; Indole 3 acetonitrile; alpha_Aminopropiononitrile; gamma Amino gamma cyanobutanoate; hexadecane; triolein; tributyrin; D-Limonene; 3-dehydroshikimate.

Boundary reactions, extracellular, both ways: ammonium; biotin; carbon dioxide; D-glucose; H+_p+1; oxygen; phosphate; potassium_K.H; pyridoxine; sodium_Na.H; sulphate; thiamine; H2O; Magnesium; pyridoxal.